Cationic antimicrobial peptide (CAMP) resistance - Helicobacter pylori Shi169
KEGG pathway hhq01503
Organism: Helicobacter pylori Shi169 (Prokaryotes > Bacteria > Campylobacterota > Helicobacter)
Derived from the reference map by orthology, which does not show that the pathway is active here.
Only part of this genome's gene assignments is listed here.
Class: Human Diseases > Drug resistance: antimicrobial

Interactions and regulation (reference wiring, genes placed by orthology)
Key: -> activation, -| inhibition, => induced expression, =| repressed expression, --- binding, -+- dissociation, ..> indirect effect, -/- lost interaction, ... state change.
HPSH169_06840 [lpxA] -> KDO2-lipid A

Genes
HPSH169_06840: UDP-N-acetylglucosamine acyltransferase [K00677; EC 2.3.1.129]
HPSH169_03960: N-acetylmuramoyl-L-alanine amidase [K01448; EC 3.5.1.28]
HPSH169_00105: lipid A phosphoethanolamine transferase [K03760; EC 2.7.8.43]
HPSH169_02335: protease DO [K04771; EC 3.4.21.107]
